Caprolactam degradation in Myroides injenensis M09-0166
Subsystem of 1008457.3 (emmamglass/ProbioticsAndWomensHealth), a genome-scale metabolic model of Myroides injenensis M09-0166. It holds 3 reactions and 8 genes.
The model file names no subsystems; reactions are grouped by the subsystem or pathway that their identifiers have in BiGG, VMH, KEGG or MetaCyc, so a group may be only a fragment of its pathway.
The model names genes by KEGG entries, such as gur:Gura_3530. These are probably homologs, not this organism's own genes.

reaction | equation | compartment | EC | gene rule | PMID
rxn04023_c: N-cyclohexylformamide hydro-lyase | N-Cyclohexylformamide + H+ ⇌ Cyclohexyl isocyanide + H2O | cytosol | 4.2.1.103 | gur:Gura_3530 or strs:SSAL8618_00965 or spir:CWM47_34855 | -
rxn01597_c: cyclohexanol:NAD+ oxidoreductase | Cyclohexanone + NADH + H+ ⇌ Hexalin + NAD | cytosol | 1.1.1.245, 1.1.1.90 | ag:BAC80215 | -
rxn02663_c: epsilon-Caprolactone lactonohydrolase | 2-Oxepanone + H2O → 6-Hydroxyhexanoate + H+ | cytosol | 3.1.1.-, 3.1.1.17 | mhey:H2LOC_009330 or kphy:AOZ06_24390 or amyc:CU254_10605 or lmoi:VV02_16325 | -

Genes: gur:Gura_3530, strs:SSAL8618_00965, spir:CWM47_34855, ag:BAC80215, mhey:H2LOC_009330, kphy:AOZ06_24390, amyc:CU254_10605, lmoi:VV02_16325